bacteria (arianccbasile/FBA_OLISSIPO_Winter_School): genome-scale metabolic model of an organism or community that the file does not name
File bacteria.xml in the GitHub repository arianccbasile/FBA_OLISSIPO_Winter_School.

The model has 1642 reactions, 1157 metabolites and 749 genes. Metabolites by compartment: cytosol 815, extracellular space 180, periplasm 162.
The model file names no subsystems; reactions are grouped by the subsystem or pathway that their identifiers have in BiGG, VMH, KEGG or MetaCyc, so a group may be only a fragment of its pathway.

Subsystems (reactions, genes):
- Exchange and demand reactions: 180, 0
- Transport, Inner Membrane: 127, 69
- Transport: 127, 134
- Glycerophospholipid metabolism: 115, 12
- Cell Envelope Biosynthesis: 113, 38
- Cofactor and Prosthetic Group Biosynthesis: 102, 80
- Nucleotide Salvage Pathway: 101, 53
- Alternate Carbon Metabolism: 79, 58
- Transport, Outer Membrane Porin: 47, 1
- Transport, extracellular: 40, 29
- Membrane Lipid Metabolism: 36, 22
- Lipopolysaccharide Biosynthesis / Recycling: 34, 6
- Inorganic Ion Transport and Metabolism: 26, 25
- Methionine Metabolism: 24, 15
- Arginine and proline metabolism: 23, 16
- Purine and Pyrimidine Biosynthesis: 22, 24
- Murein Recycling: 20, 9
- Tyrosine, Tryptophan, and Phenylalanine Metabolism: 20, 23
- Glycolysis / Gluconeogenesis: 19, 34
- Oxidative Phosphorylation: 19, 19
- Reactions with no subsystem: 16, 10
- Valine, leucine, and isoleucine metabolism: 14, 12
- Amino acids and related molecules: 14, 9
- Fatty acid synthesis: 14, 9
- Cysteine Metabolism: 13, 13
- Threonine and Lysine Metabolism: 13, 13
- Pyruvate metabolism: 12, 11
- Citric Acid Cycle: 12, 9
- Folate Metabolism: 12, 8
- Nucleotides and nucleic acids: 11, 7
- Carbohydrates and related molecules: 11, 9
- Histidine metabolism: 9, 10
- Pentose phosphate pathway: 9, 9
- Membrane Metabolism: 9, 0
- Transport, Outer Membrane: 8, 2
- Glycine and Serine Metabolism: 8, 9
- Aromatic Compounds Degradation, Nicotinic acid pathway: 6, 1
- Butanoate metabolism: 6, 3
- Sterol Biosynthesis: 6, 3
- Fatty Acid Metabolism: 6, 0
- Aromatic Compounds Degradation, B Ketoadipate pathway: 5, 1
- Alanine and Aspartate Metabolism: 5, 8
- Methylglyoxal Metabolism: 5, 5
- ATP-driven transport: 5, 6
- Murein Biosynthesis: 5, 4
- Nucleotide Metabolism: 4, 4
- Starch and sucrose metabolism: 4, 5
- Nitrogen metabolism: 4, 3
- Pyrimidine metabolism: 4, 3
- Vitamins and Cofactor Biosynthesis: 4, 3
- NAD Metabolism: 4, 2
- Aromatic Acid Breakdown: 3, 2
- Galactose metabolism: 3, 5
- Amino Acid Metabolism: 3, 4
- Other Amino Acid Metabolism: 3, 2
- Membrane bioenergetics: 3, 4
- Purine metabolism: 3, 1
- Fatty acid activation: 3, 1
- Energy Metabolism: 3, 1
- Central Metabolism: 3, 2
- Glutamate metabolism: 3, 4
- Valine, leucine and isoleucine degradation: 3, 1
- Glycolysis: 2, 1
- Tyrosine metabolism: 2, 0
- Glycerolipid metabolism: 2, 3
- Starch metabolism: 2, 1
- Alternate Carbon and Nitrogen source, Amines and Polyamines Metabolism: 2, 0
- 4 hydroxyphenylacetate catabolism: 2, 0
- Folate biosynthesis: 2, 2
- Riboflavin metabolism: 2, 2
- Polyprenyl Metabolism: 2, 1
- Fructose and mannose metabolism: 2, 1
- Phosphate and sulfur: 2, 1
- Glycine, serine and threonine metabolism: 2, 1
- Xylan Metabolism: 2, 1
- Glyoxylate Metabolism: 2, 2
- Anaplerotic Reactions: 2, 3
- Oxidoreduction of electron transfer metabolites: 2, 2
- Biomass and maintenance functions: 2, 3
- TCA cycle: 2, 3
- Gluconeogenesis: 2, 1
- Glycine, serine, alanine, and threonine metabolism: 2, 1
- Ubiquinone and other terpenoid-quinone biosynthesis: 1, 1
- Benzoate degradation: 1, 1
- Carbohydrate Metabolism: 1, 1
- Vitamins & Cofactor Biosynthesis: 1, 1
- Alternate Carbon, Butanediol Metabolism: 1, 1
- Pyruvate Met: 1, 1
- Nucleotides: 1, 1
- Purine metabolism (De novo): 1, 2
- IMP Biosynthesis: 1, 0
- Redox Metabolism: 1, 1
- Phenylalanine, tyrosine and tryptophan biosynthesis: 1, 2
- ARG transport: 1, 1
- Fatty Acid Degradation: 1, 1
- Photosynthesis: 1, 1
- One carbon pool by folate: 1, 0
- Putative Transporters: 1, 1
- Glycogen Metabolism: 1, 1
- Glyoxylate and dicarboxylate metabolism: 1, 1
- Glutathione metabolism: 1, 1
- Citrate cycle (TCA cycle): 1, 0
- Lipids: 1, 6
- Fatty acid elongation: 1, 5
- Inositol Metabolism: 1, 0
- Sulfur metabolism: 1, 0
- Nicotinate and nicotinamide metabolism: 1, 1
- Nitrite metabolism: 1, 1
- ORN transport: 1, 2
- Propanoate metabolism: 1, 0
- Secondary transporters: 1, 1
- Glycogen and sucrose metabolism: 1, 0
- Alanine, aspartate and glutamate metabolism: 1, 1
- Lipopolysaccharide biosynthesis: 1, 1
- Cofactor and Prosthetic Group Metabolism: 1, 2
- Thiamine metabolism: 1, 1
- Tryptophan metabolism: 1, 2
- Aminosugar metabolism: 1, 1
- Transport, ABC system: 1, 1

Biomass reaction Biomass reaction: 0.000215957 10-Formyltetrahydrofolate + 0.497466 L-Alanine + 0.000215957 S-Adenosyl-L-methionine + 0.286451 L-Arginine + 0.233442 L-Asparagine + 0.233442 L-Aspartate + 52.4155 ATP + 0.00504062 Calcium + 0.00504062 Chloride + 0.000557809 Coenzyme A + 9.68419e-05 Co2+ + 0.129292 CTP + 0.000686609 Cu2+ + 0.0886878 L-Cysteine + 0.0253397 DATP + 0.0261638 DCTP + 0.0261638 DGTP + 0.0253397 DTTP + 0.000215957 Flavin adenine dinucleotide oxidized + 0.00650293 Fe2+ + 0.00756142 Fe3+ + 0.254849 L-Glutamine + 0.254849 L-Glutamate + 0.59329 Glycine + 0.208303 GTP + 47.0666 H2O + 0.0917461 L-Histidine + 0.281354 L-Isoleucine + 0.189029 Potassium + 0.436303 L-Leucine + 0.332324 L-Lysine + 0.148832 L-Methionine + 0.00840103 Magnesium + 0.000215957 5,10-Methylenetetrahydrofolate + 0.000669178 Mn2+ + 9.68419e-05 Menaquinol 8 + 0.00177318 Nicotinamide adenine dinucleotide + 0.000432883 Nicotinamide adenine dinucleotide phosphate + 0.179414 L-Phenylalanine + 0.214074 L-Proline + 0.000215957 Pyridoxal 5'-phosphate + 0.000215957 Riboflavin + 0.208977 L-Serine + 0.004201 Sulfate + 0.000215957 5,6,7,8-Tetrahydrofolate + 0.000215957 Thiamine diphosphate + 0.245675 L-Threonine + 0.0550478 L-Tryptophan + 0.133541 L-Tyrosine + 0.0968419 Undecaprenyl-diphospho-N-acetylmuramoyl-(N-acetylglucosamine)-L-ala-D-glu-meso-2,6-diaminopimeloyl-D-ala-D-ala + 0.139553 UTP + 0.409798 L-Valine + 0.000330231 Zinc => 52.2462 ADP + 52.2462 H+ + 52.242 Phosphate + 0.749462 Diphosphate